Isoleucine Biosynthesis (SMP0644721)

Organism: Schlesneria paludicola DSM 18645
Category: Metabolite Pathway / Metabolic
Propagated by homology from SMP0000838

Description
Isoleucine biosynthesis begins with L-threonine from the threonine biosynthesis pathway. L-threonine interacts with threonine dehydratase biosynthetic releasing water, a hydrogen ion and (2Z)-2-aminobut-2-enoate. The latter is isomerized into a 2-iminobutanoate which interacts with water and a hydrogen ion spontaneously, resulting in the release of ammonium and 2-ketobutyric acid. 2-ketobutyric acid reacts with pyruvic acid and hydrogen ions through an acetohydroxybutanoate synthase / acetolactate synthase 2 resulting in carbon dioxide and (S)-2-Aceto-2-hydroxybutanoic acid. (S)-2-Aceto-2-hydroxybutanoic acid is reduced by an NADPH driven acetohydroxy acid isomeroreductase releasing NADP and acetohydroxy acid isomeroreductase. The latter compound is dehydrated by a dihydroxy acid dehydratase resulting in 3-methyl-2-oxovaleric acid. This compound reacts in a reversible reaction with L-glutamic acid through a Branched-chain-amino-acid aminotransferase resulting in oxoglutaric acid and L-isoleucine. L-isoleucine can also be transported into the cytoplasm through two different methods: a branched chain amino acid ABC transporter or a branched chain amino acid transporter BrnQy.